Triacylglycerol degradation in an organism or community that the file does not name
Subsystem of universal_model_io (krotlkpt/D_glgC_FBA), a genome-scale metabolic model of an organism or community that the file does not name. It holds 169 reactions.
The model file names no subsystems; reactions are grouped by the subsystem or pathway that their identifiers have in BiGG, VMH, KEGG or MetaCyc, so a group may be only a fragment of its pathway.

1. Triacylglycerol acylhydrolase (16:1(9Z)/20:4(5Z,8Z,11Z,14Z)/20:4(5Z,8Z,11Z,14Z))
   H2O + Triacylglycerol (16:1(9Z)/20:4(5Z,8Z,11Z,14Z)/20:4(5Z,8Z,11Z,14Z)) => 1,2-Diacyl-sn-glycerol(16:1(9Z)/20:4(5Z,8Z,11Z,14Z)) + Arachidonic acid + H+  (cytosol)

2. Diacylglycerol acylhydrolase (16:1(9Z)/20:4(5Z,8Z,11Z,14Z))
   1,2-Diacyl-sn-glycerol(16:1(9Z)/20:4(5Z,8Z,11Z,14Z)) + H2O => Arachidonic acid + H+ + 1-acylglycerol (16:1(9Z))  (cytosol)

3. 1-acylglycerol acylhydrolase (16:1(9Z))
   H2O + 1-acylglycerol (16:1(9Z)) => Glycerol + H+ + Hexadecenoate (n-C16:1)  (cytosol)

4. Triacylglycerol acylhydrolase (16:1(9Z)/14:0/18:3(6Z,9Z,12Z))
   H2O + Triacylglycerol (16:1(9Z)/14:0/18:3(6Z,9Z,12Z)) => 1,2-Diacyl-sn-glycerol(16:1(9Z)/14:0) + H+ + Gamma-linolenic acid  (cytosol)

5. Diacylglycerol acylhydrolase (16:1(9Z)/14:0)
   1,2-Diacyl-sn-glycerol(16:1(9Z)/14:0) + H2O => H+ + 1-acylglycerol (16:1(9Z)) + Tetradecanoate (n-C14:0)  (cytosol)

6. Triacylglycerol acylhydrolase (16:0/16:0/18:3(6Z,9Z,12Z))
   H2O + Triacylglycerol (16:0/16:0/18:3(6Z,9Z,12Z)) => 1,2-Diacyl-sn-glycerol (dihexadecanoyl, n-C16:0) + H+ + Gamma-linolenic acid  (cytosol)

7. Diacylglycerol acylhydrolase (16:0/16:0)
   1,2-Diacyl-sn-glycerol (dihexadecanoyl, n-C16:0) + H2O => H+ + Hexadecanoate (n-C16:0) + 1-monoacylglycerol (16:0)  (cytosol)

8. Triacylglycerol acylhydrolase (18:1(9Z)/16:1(9Z)/18:1(9Z))
   H2O + Triacylglycerol (18:1(9Z)/16:1(9Z)/18:1(9Z)) => 1,2-Diacyl-sn-glycerol (1-(9Z)-octadecenoyl,2-(9Z)-hexadecenoyl, 18:1(9Z)/16:1(9Z)) + H+ + Octadecenoate (n-C18:1)  (cytosol)

9. Diacylglycerol acylhydrolase (18:1(9Z)/16:1(9Z))
   1,2-Diacyl-sn-glycerol (1-(9Z)-octadecenoyl,2-(9Z)-hexadecenoyl, 18:1(9Z)/16:1(9Z)) + H2O => H+ + Hexadecenoate (n-C16:1) + 1-monoacylglycerol (18:1(9Z))  (cytosol)

10. 1-acylglycerol acylhydrolase (18:1(9Z))
   H2O + 1-monoacylglycerol (18:1(9Z)) => Glycerol + H+ + Octadecenoate (n-C18:1)  (cytosol)

11. Triacylglycerol acylhydrolase (16:0/20:4(5Z,8Z,11Z,14Z)/16:0)
   H2O + Triacylglycerol (16:0/20:4(5Z,8Z,11Z,14Z)/16:0) => 1,2-Diacyl-sn-glycerol(16:0/20:4(5Z,8Z,11Z,14Z)) + H+ + Hexadecanoate (n-C16:0)  (cytosol)

12. Diacylglycerol acylhydrolase (16:0/20:4(5Z,8Z,11Z,14Z))
   1,2-Diacyl-sn-glycerol(16:0/20:4(5Z,8Z,11Z,14Z)) + H2O => Arachidonic acid + H+ + 1-monoacylglycerol (16:0)  (cytosol)

13. Triacylglycerol acylhydrolase (16:1(9Z)/14:0/18:2(9Z,12Z))
   H2O + Triacylglycerol (16:1(9Z)/14:0/18:2(9Z,12Z)) => 1,2-Diacyl-sn-glycerol(16:1(9Z)/14:0) + H+ + Linoleic acid (all cis C18:2) n-6  (cytosol)

14. Triacylglycerol acylhydrolase (18:2(9Z,12Z)/20:5(5Z,8Z,11Z,14Z,17Z)/20:4(5Z,8Z,11Z,14Z))
   H2O + Triacylglycerol (18:2(9Z,12Z)/20:5(5Z,8Z,11Z,14Z,17Z)/20:4(5Z,8Z,11Z,14Z)) => 1,2-Diacyl-sn-glycerol(18:2(9Z,12Z)/20:5(5Z,8Z,11Z,14Z,17Z)) + Arachidonic acid + H+  (cytosol)

15. Diacylglycerol acylhydrolase (18:2(9Z,12Z)/20:5(5Z,8Z,11Z,14Z,17Z))
   1,2-Diacyl-sn-glycerol(18:2(9Z,12Z)/20:5(5Z,8Z,11Z,14Z,17Z)) + H2O => H+ + 1-acylglycerol (18:2(9Z,12Z)) + Timnodonic acid C20:5, n-3  (cytosol)

16. 1-acylglycerol acylhydrolase (18:2(9Z,12Z))
   H2O + 1-acylglycerol (18:2(9Z,12Z)) => Glycerol + H+ + Linoleic acid (all cis C18:2) n-6  (cytosol)

17. Triacylglycerol acylhydrolase (18:2(9Z,12Z)/20:5(5Z,8Z,11Z,14Z,17Z)/18:3(6Z,9Z,12Z))
   H2O + Triacylglycerol (18:2(9Z,12Z)/20:5(5Z,8Z,11Z,14Z,17Z)/18:3(6Z,9Z,12Z)) => 1,2-Diacyl-sn-glycerol(18:2(9Z,12Z)/20:5(5Z,8Z,11Z,14Z,17Z)) + H+ + Gamma-linolenic acid  (cytosol)

18. Triacylglycerol acylhydrolase (16:0/14:0/16:0)
   H2O + Triacylglycerol (16:0/14:0/16:0) => 1,2-Diacyl-sn-glycerol(16:0/14:0) + H+ + Hexadecanoate (n-C16:0)  (cytosol)

19. Diacylglycerol acylhydrolase (16:0/14:0)
   1,2-Diacyl-sn-glycerol(16:0/14:0) + H2O => H+ + 1-monoacylglycerol (16:0) + Tetradecanoate (n-C14:0)  (cytosol)

20. Triacylglycerol acylhydrolase (18:2(9Z,12Z)/16:0/16:1(9Z))
   H2O + Triacylglycerol (18:2(9Z,12Z)/16:0/16:1(9Z)) => 1,2-Diacyl-sn-glycerol(18:2(9Z,12Z)/16:0) + H+ + Hexadecenoate (n-C16:1)  (cytosol)

21. Diacylglycerol acylhydrolase (18:2(9Z,12Z)/16:0)
   1,2-Diacyl-sn-glycerol(18:2(9Z,12Z)/16:0) + H2O => H+ + Hexadecanoate (n-C16:0) + 1-acylglycerol (18:2(9Z,12Z))  (cytosol)

22. Triacylglycerol acylhydrolase (14:0/20:5(5Z,8Z,11Z,14Z,17Z)/22:6(4Z,7Z,10Z,13Z,16Z,19Z))
   H2O + Triacylglycerol (14:0/20:5(5Z,8Z,11Z,14Z,17Z)/22:6(4Z,7Z,10Z,13Z,16Z,19Z)) => 1,2-Diacyl-sn-glycerol(14:0/20:5(5Z,8Z,11Z,14Z,17Z)) + Cervonic acid, C22:6 n-3 + H+  (cytosol)

23. Diacylglycerol acylhydrolase (14:0/20:5(5Z,8Z,11Z,14Z,17Z))
   1,2-Diacyl-sn-glycerol(14:0/20:5(5Z,8Z,11Z,14Z,17Z)) + H2O => H+ + 1-acylglycerol (14:0) + Timnodonic acid C20:5, n-3  (cytosol)

24. 1-acylglycerol acylhydrolase (14:0)
   H2O + 1-acylglycerol (14:0) => Glycerol + H+ + Tetradecanoate (n-C14:0)  (cytosol)

25. Triacylglycerol acylhydrolase (14:0/20:5(5Z,8Z,11Z,14Z,17Z)/18:2(9Z,12Z))
   H2O + Triacylglycerol (14:0/20:5(5Z,8Z,11Z,14Z,17Z)/18:2(9Z,12Z)) => 1,2-Diacyl-sn-glycerol(14:0/20:5(5Z,8Z,11Z,14Z,17Z)) + H+ + Linoleic acid (all cis C18:2) n-6  (cytosol)

26. Triacylglycerol acylhydrolase (18:1(9Z)/20:5(5Z,8Z,11Z,14Z,17Z)/22:6(4Z,7Z,10Z,13Z,16Z,19Z))
   H2O + Triacylglycerol (18:1(9Z)/20:5(5Z,8Z,11Z,14Z,17Z)/22:6(4Z,7Z,10Z,13Z,16Z,19Z)) => 1,2-Diacyl-sn-glycerol(18:1(9Z)/20:5(5Z,8Z,11Z,14Z,17Z)) + Cervonic acid, C22:6 n-3 + H+  (cytosol)

27. Diacylglycerol acylhydrolase (18:1(9Z)/20:5(5Z,8Z,11Z,14Z,17Z))
   1,2-Diacyl-sn-glycerol(18:1(9Z)/20:5(5Z,8Z,11Z,14Z,17Z)) + H2O => H+ + 1-monoacylglycerol (18:1(9Z)) + Timnodonic acid C20:5, n-3  (cytosol)

28. Triacylglycerol acylhydrolase (14:0/20:5(5Z,8Z,11Z,14Z,17Z)/20:4(5Z,8Z,11Z,14Z))
   H2O + Triacylglycerol (14:0/20:5(5Z,8Z,11Z,14Z,17Z)/20:4(5Z,8Z,11Z,14Z)) => 1,2-Diacyl-sn-glycerol(14:0/20:5(5Z,8Z,11Z,14Z,17Z)) + Arachidonic acid + H+  (cytosol)

29. Triacylglycerol acylhydrolase (14:0/20:5(5Z,8Z,11Z,14Z,17Z)/14:0)
   H2O + Triacylglycerol (14:0/20:5(5Z,8Z,11Z,14Z,17Z)/14:0) => 1,2-Diacyl-sn-glycerol(14:0/20:5(5Z,8Z,11Z,14Z,17Z)) + H+ + Tetradecanoate (n-C14:0)  (cytosol)

30. Triacylglycerol acylhydrolase (16:1(9Z)/14:0/16:0)
   H2O + Triacylglycerol (16:1(9Z)/14:0/16:0) => 1,2-Diacyl-sn-glycerol(16:1(9Z)/14:0) + H+ + Hexadecanoate (n-C16:0)  (cytosol)

31. Triacylglycerol acylhydrolase (16:0/16:0/16:0)
   H2O + Triacylglycerol (16:0/16:0/16:0) => 1,2-Diacyl-sn-glycerol (dihexadecanoyl, n-C16:0) + H+ + Hexadecanoate (n-C16:0)  (cytosol)

32. Triacylglycerol acylhydrolase (16:0/20:5(5Z,8Z,11Z,14Z,17Z)/20:4(5Z,8Z,11Z,14Z))
   H2O + Triacylglycerol (16:0/20:5(5Z,8Z,11Z,14Z,17Z)/20:4(5Z,8Z,11Z,14Z)) => 1,2-Diacyl-sn-glycerol(16:0/20:5(5Z,8Z,11Z,14Z,17Z)) + Arachidonic acid + H+  (cytosol)

33. Diacylglycerol acylhydrolase (16:0/20:5(5Z,8Z,11Z,14Z,17Z))
   1,2-Diacyl-sn-glycerol(16:0/20:5(5Z,8Z,11Z,14Z,17Z)) + H2O => H+ + 1-monoacylglycerol (16:0) + Timnodonic acid C20:5, n-3  (cytosol)

34. Triacylglycerol acylhydrolase (16:0/20:5(5Z,8Z,11Z,14Z,17Z)/22:6(4Z,7Z,10Z,13Z,16Z,19Z))
   H2O + Triacylglycerol (16:0/20:5(5Z,8Z,11Z,14Z,17Z)/22:6(4Z,7Z,10Z,13Z,16Z,19Z)) => 1,2-Diacyl-sn-glycerol(16:0/20:5(5Z,8Z,11Z,14Z,17Z)) + Cervonic acid, C22:6 n-3 + H+  (cytosol)

35. Triacylglycerol acylhydrolase (16:0/20:5(5Z,8Z,11Z,14Z,17Z)/18:2(9Z,12Z))
   H2O + Triacylglycerol (16:0/20:5(5Z,8Z,11Z,14Z,17Z)/18:2(9Z,12Z)) => 1,2-Diacyl-sn-glycerol(16:0/20:5(5Z,8Z,11Z,14Z,17Z)) + H+ + Linoleic acid (all cis C18:2) n-6  (cytosol)

36. Triacylglycerol acylhydrolase (14:0/20:5(5Z,8Z,11Z,14Z,17Z)/16:0)
   H2O + Triacylglycerol (14:0/20:5(5Z,8Z,11Z,14Z,17Z)/16:0) => 1,2-Diacyl-sn-glycerol(14:0/20:5(5Z,8Z,11Z,14Z,17Z)) + H+ + Hexadecanoate (n-C16:0)  (cytosol)

37. Triacylglycerol acylhydrolase (18:1(9Z)/16:1(9Z)/16:1(9Z))
   H2O + Triacylglycerol (18:1(9Z)/16:1(9Z)/16:1(9Z)) => 1,2-Diacyl-sn-glycerol (1-(9Z)-octadecenoyl,2-(9Z)-hexadecenoyl, 18:1(9Z)/16:1(9Z)) + H+ + Hexadecenoate (n-C16:1)  (cytosol)

38. Triacylglycerol acylhydrolase (16:1(9Z)/20:4(5Z,8Z,11Z,14Z)/16:1(9Z))
   H2O + Triacylglycerol (16:1(9Z)/20:4(5Z,8Z,11Z,14Z)/16:1(9Z)) => 1,2-Diacyl-sn-glycerol(16:1(9Z)/20:4(5Z,8Z,11Z,14Z)) + H+ + Hexadecenoate (n-C16:1)  (cytosol)

39. Triacylglycerol acylhydrolase (16:1(9Z)/14:0/16:1(9Z))
   H2O + Triacylglycerol (16:1(9Z)/14:0/16:1(9Z)) => 1,2-Diacyl-sn-glycerol(16:1(9Z)/14:0) + H+ + Hexadecenoate (n-C16:1)  (cytosol)

40. Triacylglycerol acylhydrolase (16:1(9Z)/20:5(5Z,8Z,11Z,14Z,17Z)/22:6(4Z,7Z,10Z,13Z,16Z,19Z))
   H2O + Triacylglycerol (16:1(9Z)/20:5(5Z,8Z,11Z,14Z,17Z)/22:6(4Z,7Z,10Z,13Z,16Z,19Z)) => 1,2-Diacyl-sn-glycerol(16:1(9Z)/20:5(5Z,8Z,11Z,14Z,17Z)) + Cervonic acid, C22:6 n-3 + H+  (cytosol)

41. Diacylglycerol acylhydrolase (16:1(9Z)/20:5(5Z,8Z,11Z,14Z,17Z))
   1,2-Diacyl-sn-glycerol(16:1(9Z)/20:5(5Z,8Z,11Z,14Z,17Z)) + H2O => H+ + 1-acylglycerol (16:1(9Z)) + Timnodonic acid C20:5, n-3  (cytosol)

42. Triacylglycerol acylhydrolase (16:1(9Z)/20:5(5Z,8Z,11Z,14Z,17Z)/18:2(9Z,12Z))
   H2O + Triacylglycerol (16:1(9Z)/20:5(5Z,8Z,11Z,14Z,17Z)/18:2(9Z,12Z)) => 1,2-Diacyl-sn-glycerol(16:1(9Z)/20:5(5Z,8Z,11Z,14Z,17Z)) + H+ + Linoleic acid (all cis C18:2) n-6  (cytosol)

43. Triacylglycerol acylhydrolase (14:0/20:5(5Z,8Z,11Z,14Z,17Z)/16:1(9Z))
   H2O + Triacylglycerol (14:0/20:5(5Z,8Z,11Z,14Z,17Z)/16:1(9Z)) => 1,2-Diacyl-sn-glycerol(14:0/20:5(5Z,8Z,11Z,14Z,17Z)) + H+ + Hexadecenoate (n-C16:1)  (cytosol)

44. Triacylglycerol acylhydrolase (20:5(5Z,8Z,11Z,14Z,17Z)/20:5(5Z,8Z,11Z,14Z,17Z)/16:0)
   H2O + Triacylglycerol (20:5(5Z,8Z,11Z,14Z,17Z)/20:5(5Z,8Z,11Z,14Z,17Z)/16:0) => 1,2-Diacyl-sn-glycerol(20:5(5Z,8Z,11Z,14Z,17Z)/20:5(5Z,8Z,11Z,14Z,17Z)) + H+ + Hexadecanoate (n-C16:0)  (cytosol)

45. Diacylglycerol acylhydrolase (20:5(5Z,8Z,11Z,14Z,17Z)/20:5(5Z,8Z,11Z,14Z,17Z))
   1,2-Diacyl-sn-glycerol(20:5(5Z,8Z,11Z,14Z,17Z)/20:5(5Z,8Z,11Z,14Z,17Z)) + H2O => H+ + 1-acylglycerol (20:5(5Z,8Z,11Z,14Z,17Z)) + Timnodonic acid C20:5, n-3  (cytosol)

46. 1-acylglycerol acylhydrolase (20:5(5Z,8Z,11Z,14Z,17Z))
   H2O + 1-acylglycerol (20:5(5Z,8Z,11Z,14Z,17Z)) => Glycerol + H+ + Timnodonic acid C20:5, n-3  (cytosol)

47. Triacylglycerol acylhydrolase (16:0/20:5(5Z,8Z,11Z,14Z,17Z)/20:5(5Z,8Z,11Z,14Z,17Z))
   H2O + Triacylglycerol (16:0/20:5(5Z,8Z,11Z,14Z,17Z)/20:5(5Z,8Z,11Z,14Z,17Z)) => 1,2-Diacyl-sn-glycerol(16:0/20:5(5Z,8Z,11Z,14Z,17Z)) + H+ + Timnodonic acid C20:5, n-3  (cytosol)

48. Diacylglycerol acylhydrolase (16:0/18:0)
   1,2-Diacyl-sn-glycerol(16:0/18:0) + H2O => H+ + 1-monoacylglycerol (16:0) + Octadecanoate (n-C18:0)  (cytosol)

49. Diacylglycerol acylhydrolase (16:0/18:1(9Z))
   1,2-Diacyl-sn-glycerol (1-hexadecanoyl,2-(9Z)-octadecenoyl, 16:0/18:1(9Z)) + H2O => H+ + 1-monoacylglycerol (16:0) + Octadecenoate (n-C18:1)  (cytosol)

50. Diacylglycerol acylhydrolase (16:1(9Z)/18:0)
   1,2-Diacyl-sn-glycerol(16:1(9Z)/18:0) + H2O => H+ + 1-acylglycerol (16:1(9Z)) + Octadecanoate (n-C18:0)  (cytosol)

51. Diacylglycerol acylhydrolase (16:1(9Z)/18:1(9Z))
   1,2-Diacyl-sn-glycerol(16:1(9Z)/18:1(9Z)) + H2O => H+ + 1-acylglycerol (16:1(9Z)) + Octadecenoate (n-C18:1)  (cytosol)

52. Diacylglycerol acylhydrolase (18:0/14:0)
   1,2-Diacyl-sn-glycerol(18:0/14:0) + H2O => H+ + 1-monoacylglycerol (18:0) + Tetradecanoate (n-C14:0)  (cytosol)

53. Diacylglycerol acylhydrolase (18:0/16:0)
   1,2-Diacyl-sn-glycerol(18:0/16:0) + H2O => H+ + Hexadecanoate (n-C16:0) + 1-monoacylglycerol (18:0)  (cytosol)

54. Diacylglycerol acylhydrolase (18:0/18:0)
   1,2-Diacyl-sn-glycerol (dioctadecanoyl, n-C18:0) + H2O => H+ + 1-monoacylglycerol (18:0) + Octadecanoate (n-C18:0)  (cytosol)

55. Diacylglycerol acylhydrolase (18:0/18:1(9Z))
   1,2-Diacyl-sn-glycerol (1-octadecanoyl,2-(9Z)-octadecenoyl, 18:0/18:1(9Z)) + H2O => H+ + 1-monoacylglycerol (18:0) + Octadecenoate (n-C18:1)  (cytosol)

56. Diacylglycerol acylhydrolase (18:0/22:6(4Z,7Z,10Z,13Z,16Z,19Z))
   1,2-Diacyl-sn-glycerol(18:0/22:6(4Z,7Z,10Z,13Z,16Z,19Z)) + H2O => Cervonic acid, C22:6 n-3 + H+ + 1-monoacylglycerol (18:0)  (cytosol)

57. Diacylglycerol acylhydrolase (18:1(9Z)/18:1(9Z))
   1,2-Diacyl-sn-glycerol (dioctadec-9-enoyl, n-C18 1) + H2O => H+ + 1-monoacylglycerol (18:1(9Z)) + Octadecenoate (n-C18:1)  (cytosol)

58. Diacylglycerol acylhydrolase (20:5(5Z,8Z,11Z,14Z,17Z)/18:0)
   1,2-Diacyl-sn-glycerol(20:5(5Z,8Z,11Z,14Z,17Z)/18:0) + H2O => H+ + 1-acylglycerol (20:5(5Z,8Z,11Z,14Z,17Z)) + Octadecanoate (n-C18:0)  (cytosol)

59. Diacylglycerol acylhydrolase (20:5(5Z,8Z,11Z,14Z,17Z)/22:6(4Z,7Z,10Z,13Z,16Z,19Z))
   1,2-Diacyl-sn-glycerol(20:5(5Z,8Z,11Z,14Z,17Z)/22:6(4Z,7Z,10Z,13Z,16Z,19Z)) + H2O => Cervonic acid, C22:6 n-3 + H+ + 1-acylglycerol (20:5(5Z,8Z,11Z,14Z,17Z))  (cytosol)

60. Diacylglycerol acylhydrolase (22:6(4Z,7Z,10Z,13Z,16Z,19Z)/14:0)
   1,2-Diacyl-sn-glycerol(22:6(4Z,7Z,10Z,13Z,16Z,19Z)/14:0) + H2O => H+ + 1-acylglycerol (22:6(4Z,7Z,10Z,13Z,16Z,19Z)) + Tetradecanoate (n-C14:0)  (cytosol)

61. 1-acylglycerol acylhydrolase (22:6(4Z,7Z,10Z,13Z,16Z,19Z))
   H2O + 1-acylglycerol (22:6(4Z,7Z,10Z,13Z,16Z,19Z)) => Cervonic acid, C22:6 n-3 + Glycerol + H+  (cytosol)

62. Diacylglycerol acylhydrolase (22:6(4Z,7Z,10Z,13Z,16Z,19Z)/16:1(9Z))
   1,2-Diacyl-sn-glycerol(22:6(4Z,7Z,10Z,13Z,16Z,19Z)/16:1(9Z)) + H2O => H+ + Hexadecenoate (n-C16:1) + 1-acylglycerol (22:6(4Z,7Z,10Z,13Z,16Z,19Z))  (cytosol)

63. Diacylglycerol acylhydrolase (22:6(4Z,7Z,10Z,13Z,16Z,19Z)/18:0)
   1,2-Diacyl-sn-glycerol(22:6(4Z,7Z,10Z,13Z,16Z,19Z)/18:0) + H2O => H+ + 1-acylglycerol (22:6(4Z,7Z,10Z,13Z,16Z,19Z)) + Octadecanoate (n-C18:0)  (cytosol)

64. Diacylglycerol acylhydrolase (22:6(4Z,7Z,10Z,13Z,16Z,19Z)/22:6(4Z,7Z,10Z,13Z,16Z,19Z))
   1,2-Diacyl-sn-glycerol(22:6(4Z,7Z,10Z,13Z,16Z,19Z)/22:6(4Z,7Z,10Z,13Z,16Z,19Z)) + H2O => Cervonic acid, C22:6 n-3 + H+ + 1-acylglycerol (22:6(4Z,7Z,10Z,13Z,16Z,19Z))  (cytosol)

65. Diacylglycerol acylhydrolase (14:0/18:2(9Z,12Z))
   1,2-Diacyl-sn-glycerol(14:0/18:2(9Z,12Z)) + H2O => H+ + Linoleic acid (all cis C18:2) n-6 + 1-acylglycerol (14:0)  (cytosol)

66. Diacylglycerol acylhydrolase (16:0/18:2(9Z,12Z))
   1,2-Diacyl-sn-glycerol(16:0/18:2(9Z,12Z)) + H2O => H+ + Linoleic acid (all cis C18:2) n-6 + 1-monoacylglycerol (16:0)  (cytosol)

67. Diacylglycerol acylhydrolase (18:2(9Z,12Z)/16:1(9Z))
   1,2-Diacyl-sn-glycerol(18:2(9Z,12Z)/16:1(9Z)) + H2O => H+ + Hexadecenoate (n-C16:1) + 1-acylglycerol (18:2(9Z,12Z))  (cytosol)

68. Diacylglycerol acylhydrolase (18:2(9Z,12Z)/18:0)
   1,2-Diacyl-sn-glycerol(18:2(9Z,12Z)/18:0) + H2O => H+ + 1-acylglycerol (18:2(9Z,12Z)) + Octadecanoate (n-C18:0)  (cytosol)

69. Diacylglycerol acylhydrolase (18:2(9Z,12Z)/18:1(9Z))
   1,2-Diacyl-sn-glycerol(18:2(9Z,12Z)/18:1(9Z)) + H2O => H+ + 1-acylglycerol (18:2(9Z,12Z)) + Octadecenoate (n-C18:1)  (cytosol)

70. Diacylglycerol acylhydrolase (18:2(9Z,12Z)/18:2(9Z,12Z))
   1,2-Diacyl-sn-glycerol (dioctadec-9-12-dienoyl, n-C18 2) + H2O => H+ + Linoleic acid (all cis C18:2) n-6 + 1-acylglycerol (18:2(9Z,12Z))  (cytosol)

71. Diacylglycerol acylhydrolase (20:5(5Z,8Z,11Z,14Z,17Z)/18:2(9Z,12Z))
   1,2-Diacyl-sn-glycerol(20:5(5Z,8Z,11Z,14Z,17Z)/18:2(9Z,12Z)) + H2O => H+ + Linoleic acid (all cis C18:2) n-6 + 1-acylglycerol (20:5(5Z,8Z,11Z,14Z,17Z))  (cytosol)

72. Diacylglycerol acylhydrolase (22:6(4Z,7Z,10Z,13Z,16Z,19Z)/18:2(9Z,12Z))
   1,2-Diacyl-sn-glycerol(22:6(4Z,7Z,10Z,13Z,16Z,19Z)/18:2(9Z,12Z)) + H2O => H+ + Linoleic acid (all cis C18:2) n-6 + 1-acylglycerol (22:6(4Z,7Z,10Z,13Z,16Z,19Z))  (cytosol)

73. Diacylglycerol acylhydrolase (18:2(9Z,12Z)/18:3(6Z,9Z,12Z))
   1,2-Diacyl-sn-glycerol(18:2(9Z,12Z)/18:3(6Z,9Z,12Z)) + H2O => H+ + Gamma-linolenic acid + 1-acylglycerol (18:2(9Z,12Z))  (cytosol)

74. Diacylglycerol acylhydrolase (14:0/18:3(9Z,12Z,15Z))
   1,2-Diacyl-sn-glycerol(14:0/18:3(9Z,12Z,15Z)) + H2O => H+ + Alpha-Linolenic acid, C18:3, n-3 + 1-acylglycerol (14:0)  (cytosol)

75. Diacylglycerol acylhydrolase (18:0/18:3(9Z,12Z,15Z))
   1,2-Diacyl-sn-glycerol(18:0/18:3(9Z,12Z,15Z)) + H2O => H+ + Alpha-Linolenic acid, C18:3, n-3 + 1-monoacylglycerol (18:0)  (cytosol)

76. Diacylglycerol acylhydrolase (18:2(9Z,12Z)/18:3(9Z,12Z,15Z))
   1,2-Diacyl-sn-glycerol(18:2(9Z,12Z)/18:3(9Z,12Z,15Z)) + H2O => H+ + Alpha-Linolenic acid, C18:3, n-3 + 1-acylglycerol (18:2(9Z,12Z))  (cytosol)

77. Diacylglycerol acylhydrolase (18:1(9Z)/18:3(9Z,12Z,15Z))
   1,2-Diacyl-sn-glycerol(18:1(9Z)/18:3(9Z,12Z,15Z)) + H2O => H+ + Alpha-Linolenic acid, C18:3, n-3 + 1-monoacylglycerol (18:1(9Z))  (cytosol)

78. Diacylglycerol acylhydrolase (20:5(5Z,8Z,11Z,14Z,17Z)/18:3(9Z,12Z,15Z))
   1,2-Diacyl-sn-glycerol(20:5(5Z,8Z,11Z,14Z,17Z)/18:3(9Z,12Z,15Z)) + H2O => H+ + Alpha-Linolenic acid, C18:3, n-3 + 1-acylglycerol (20:5(5Z,8Z,11Z,14Z,17Z))  (cytosol)

79. Diacylglycerol acylhydrolase (18:0/20:4(5Z,8Z,11Z,14Z))
   1,2-Diacyl-sn-glycerol(18:0/20:4(5Z,8Z,11Z,14Z)) + H2O => Arachidonic acid + H+ + 1-monoacylglycerol (18:0)  (cytosol)

80. Diacylglycerol acylhydrolase (18:2(9Z,12Z)/20:4(5Z,8Z,11Z,14Z))
   1,2-Diacyl-sn-glycerol(18:2(9Z,12Z)/20:4(5Z,8Z,11Z,14Z)) + H2O => Arachidonic acid + H+ + 1-acylglycerol (18:2(9Z,12Z))  (cytosol)

81. Diacylglycerol acylhydrolase (20:5(5Z,8Z,11Z,14Z,17Z)/20:4(5Z,8Z,11Z,14Z))
   1,2-Diacyl-sn-glycerol(20:5(5Z,8Z,11Z,14Z,17Z)/20:4(5Z,8Z,11Z,14Z)) + H2O => Arachidonic acid + H+ + 1-acylglycerol (20:5(5Z,8Z,11Z,14Z,17Z))  (cytosol)

82. Triacylglycerol acylhydrolase (20:5(5Z,8Z,11Z,14Z,17Z)/20:5(5Z,8Z,11Z,14Z,17Z)/16:4(6Z,9Z,12Z,15Z))
   H2O + Triacylglycerol (20:5(5Z,8Z,11Z,14Z,17Z)/20:5(5Z,8Z,11Z,14Z,17Z)/16:4(6Z,9Z,12Z,15Z)) => 1,2-Diacyl-sn-glycerol(20:5(5Z,8Z,11Z,14Z,17Z)/20:5(5Z,8Z,11Z,14Z,17Z)) + H+ + (6Z,9Z,12Z,15Z)-hexadecatetraenoate (C16:4)  (cytosol)

83. Triacylglycerol acylhydrolase (16:1(9Z)/22:6(4Z,7Z,10Z,13Z,16Z,19Z)/16:4(6Z,9Z,12Z,15Z))
   H2O + Triacylglycerol (16:1(9Z)/22:6(4Z,7Z,10Z,13Z,16Z,19Z)/16:4(6Z,9Z,12Z,15Z)) => 1,2-Diacyl-sn-glycerol(16:1(9Z)/22:6(4Z,7Z,10Z,13Z,16Z,19Z)) + H+ + (6Z,9Z,12Z,15Z)-hexadecatetraenoate (C16:4)  (cytosol)

84. Diacylglycerol acylhydrolase (16:1(9Z)/22:6(4Z,7Z,10Z,13Z,16Z,19Z))
   1,2-Diacyl-sn-glycerol(16:1(9Z)/22:6(4Z,7Z,10Z,13Z,16Z,19Z)) + H2O => Cervonic acid, C22:6 n-3 + H+ + 1-acylglycerol (16:1(9Z))  (cytosol)

85. Triacylglycerol acylhydrolase (16:1(9Z)/20:5(5Z,8Z,11Z,14Z,17Z)/16:4(6Z,9Z,12Z,15Z))
   H2O + Triacylglycerol (16:1(9Z)/20:5(5Z,8Z,11Z,14Z,17Z)/16:4(6Z,9Z,12Z,15Z)) => 1,2-Diacyl-sn-glycerol(16:1(9Z)/20:5(5Z,8Z,11Z,14Z,17Z)) + H+ + (6Z,9Z,12Z,15Z)-hexadecatetraenoate (C16:4)  (cytosol)

86. Triacylglycerol acylhydrolase (14:0/20:5(5Z,8Z,11Z,14Z,17Z)/16:4(6Z,9Z,12Z,15Z))
   H2O + Triacylglycerol (14:0/20:5(5Z,8Z,11Z,14Z,17Z)/16:4(6Z,9Z,12Z,15Z)) => 1,2-Diacyl-sn-glycerol(14:0/20:5(5Z,8Z,11Z,14Z,17Z)) + H+ + (6Z,9Z,12Z,15Z)-hexadecatetraenoate (C16:4)  (cytosol)

87. Triacylglycerol acylhydrolase (14:0/16:1(9Z)/16:0)
   H2O + Triacylglycerol (14:0/16:1(9Z)/16:0) => 1,2-Diacyl-sn-glycerol(14:0/16:1(9Z)) + H+ + Hexadecanoate (n-C16:0)  (cytosol)

88. Diacylglycerol acylhydrolase (14:0/16:1(9Z))
   1,2-Diacyl-sn-glycerol(14:0/16:1(9Z)) + H2O => H+ + Hexadecenoate (n-C16:1) + 1-acylglycerol (14:0)  (cytosol)

89. Triacylglycerol acylhydrolase (16:1(9Z)/16:0/20:5(5Z,8Z,11Z,14Z,17Z))
   H2O + Triacylglycerol (16:1(9Z)/16:0/20:5(5Z,8Z,11Z,14Z,17Z)) => 1,2-Diacyl-sn-glycerol(16:1(9Z)/16:0) + H+ + Timnodonic acid C20:5, n-3  (cytosol)

90. Diacylglycerol acylhydrolase (16:1(9Z)/16:0)
   1,2-Diacyl-sn-glycerol(16:1(9Z)/16:0) + H2O => H+ + Hexadecanoate (n-C16:0) + 1-acylglycerol (16:1(9Z))  (cytosol)

91. Triacylglycerol acylhydrolase (16:1(9Z)/20:5(5Z,8Z,11Z,14Z,17Z)/16:3(6Z,9Z,12Z))
   H2O + Triacylglycerol (16:1(9Z)/20:5(5Z,8Z,11Z,14Z,17Z)/16:3(6Z,9Z,12Z)) => 1,2-Diacyl-sn-glycerol(16:1(9Z)/20:5(5Z,8Z,11Z,14Z,17Z)) + H+ + (6Z,9Z,12Z)-hexadecatrienoate (C16:3)  (cytosol)

92. Triacylglycerol acylhydrolase (14:0/20:4(5Z,8Z,11Z,14Z)/16:1(9Z))
   H2O + Triacylglycerol (14:0/20:4(5Z,8Z,11Z,14Z)/16:1(9Z)) => 1,2-Diacyl-sn-glycerol(14:0/20:4(5Z,8Z,11Z,14Z)) + H+ + Hexadecenoate (n-C16:1)  (cytosol)

93. Diacylglycerol acylhydrolase (14:0/20:4(5Z,8Z,11Z,14Z))
   1,2-Diacyl-sn-glycerol(14:0/20:4(5Z,8Z,11Z,14Z)) + H2O => Arachidonic acid + H+ + 1-acylglycerol (14:0)  (cytosol)

94. Triacylglycerol acylhydrolase (18:1(9Z)/16:0/16:0)
   H2O + Triacylglycerol (18:1(9Z)/16:0/16:0) => 1,2-Diacyl-sn-glycerol (1-(9Z)-octadecenoyl,2-hexadecanoyl, 18:1(9Z)/16:0) + H+ + Hexadecanoate (n-C16:0)  (cytosol)

95. Diacylglycerol acylhydrolase (18:1(9Z)/16:0)
   1,2-Diacyl-sn-glycerol (1-(9Z)-octadecenoyl,2-hexadecanoyl, 18:1(9Z)/16:0) + H2O => H+ + Hexadecanoate (n-C16:0) + 1-monoacylglycerol (18:1(9Z))  (cytosol)

96. Triacylglycerol acylhydrolase (16:0/16:0/18:2(9Z,12Z))
   H2O + Triacylglycerol (16:0/16:0/18:2(9Z,12Z)) => 1,2-Diacyl-sn-glycerol (dihexadecanoyl, n-C16:0) + H+ + Linoleic acid (all cis C18:2) n-6  (cytosol)

97. Triacylglycerol acylhydrolase (18:2(9Z,12Z)/20:5(5Z,8Z,11Z,14Z,17Z)/18:2(9Z,12Z))
   H2O + Triacylglycerol (18:2(9Z,12Z)/20:5(5Z,8Z,11Z,14Z,17Z)/18:2(9Z,12Z)) => 1,2-Diacyl-sn-glycerol(18:2(9Z,12Z)/20:5(5Z,8Z,11Z,14Z,17Z)) + H+ + Linoleic acid (all cis C18:2) n-6  (cytosol)

98. Triacylglycerol acylhydrolase (14:0/14:0/16:1(9Z))
   H2O + Triacylglycerol (14:0/14:0/16:1(9Z)) => 1,2-Diacyl-sn-glycerol (ditetradecanoyl, n-C14:0) + H+ + Hexadecenoate (n-C16:1)  (cytosol)

99. Diacylglycerol acylhydrolase (14:0/14:0)
   1,2-Diacyl-sn-glycerol (ditetradecanoyl, n-C14:0) + H2O => H+ + 1-acylglycerol (14:0) + Tetradecanoate (n-C14:0)  (cytosol)

100. Triacylglycerol acylhydrolase (22:6(4Z,7Z,10Z,13Z,16Z,19Z)/20:5(5Z,8Z,11Z,14Z,17Z)/20:4(5Z,8Z,11Z,14Z))
   H2O + Triacylglycerol (22:6(4Z,7Z,10Z,13Z,16Z,19Z)/20:5(5Z,8Z,11Z,14Z,17Z)/20:4(5Z,8Z,11Z,14Z)) => 1,2-Diacyl-sn-glycerol(22:6(4Z,7Z,10Z,13Z,16Z,19Z)/20:5(5Z,8Z,11Z,14Z,17Z)) + Arachidonic acid + H+  (cytosol)

101. Diacylglycerol acylhydrolase (22:6(4Z,7Z,10Z,13Z,16Z,19Z)/20:5(5Z,8Z,11Z,14Z,17Z))
   1,2-Diacyl-sn-glycerol(22:6(4Z,7Z,10Z,13Z,16Z,19Z)/20:5(5Z,8Z,11Z,14Z,17Z)) + H2O => H+ + 1-acylglycerol (22:6(4Z,7Z,10Z,13Z,16Z,19Z)) + Timnodonic acid C20:5, n-3  (cytosol)

102. Triacylglycerol acylhydrolase (22:6(4Z,7Z,10Z,13Z,16Z,19Z)/20:5(5Z,8Z,11Z,14Z,17Z)/22:6(4Z,7Z,10Z,13Z,16Z,19Z))
   H2O + Triacylglycerol (22:6(4Z,7Z,10Z,13Z,16Z,19Z)/20:5(5Z,8Z,11Z,14Z,17Z)/22:6(4Z,7Z,10Z,13Z,16Z,19Z)) => 1,2-Diacyl-sn-glycerol(22:6(4Z,7Z,10Z,13Z,16Z,19Z)/20:5(5Z,8Z,11Z,14Z,17Z)) + Cervonic acid, C22:6 n-3 + H+  (cytosol)

103. Triacylglycerol acylhydrolase (14:0/20:5(5Z,8Z,11Z,14Z,17Z)/18:3(6Z,9Z,12Z))
   H2O + Triacylglycerol (14:0/20:5(5Z,8Z,11Z,14Z,17Z)/18:3(6Z,9Z,12Z)) => 1,2-Diacyl-sn-glycerol(14:0/20:5(5Z,8Z,11Z,14Z,17Z)) + H+ + Gamma-linolenic acid  (cytosol)

104. Triacylglycerol acylhydrolase (16:0/16:1(9Z)/18:3(6Z,9Z,12Z))
   H2O + Triacylglycerol (16:0/16:1(9Z)/18:3(6Z,9Z,12Z)) => 1,2-Diacyl-sn-glycerol(16:0/16:1(9Z)) + H+ + Gamma-linolenic acid  (cytosol)

105. Diacylglycerol acylhydrolase (16:0/16:1(9Z))
   1,2-Diacyl-sn-glycerol(16:0/16:1(9Z)) + H2O => H+ + Hexadecenoate (n-C16:1) + 1-monoacylglycerol (16:0)  (cytosol)

106. Triacylglycerol acylhydrolase (16:1(9Z)/16:0/18:2(9Z,12Z))
   H2O + Triacylglycerol (16:1(9Z)/16:0/18:2(9Z,12Z)) => 1,2-Diacyl-sn-glycerol(16:1(9Z)/16:0) + H+ + Linoleic acid (all cis C18:2) n-6  (cytosol)

107. Triacylglycerol acylhydrolase (18:1(9Z)/16:0/16:1(9Z))
   H2O + Triacylglycerol (18:1(9Z)/16:0/16:1(9Z)) => 1,2-Diacyl-sn-glycerol (1-(9Z)-octadecenoyl,2-hexadecanoyl, 18:1(9Z)/16:0) + H+ + Hexadecenoate (n-C16:1)  (cytosol)

108. Triacylglycerol acylhydrolase (16:1(9Z)/20:4(5Z,8Z,11Z,14Z)/16:0)
   H2O + Triacylglycerol (16:1(9Z)/20:4(5Z,8Z,11Z,14Z)/16:0) => 1,2-Diacyl-sn-glycerol(16:1(9Z)/20:4(5Z,8Z,11Z,14Z)) + H+ + Hexadecanoate (n-C16:0)  (cytosol)

109. Triacylglycerol acylhydrolase (16:0/20:5(5Z,8Z,11Z,14Z,17Z)/18:3(6Z,9Z,12Z))
   H2O + Triacylglycerol (16:0/20:5(5Z,8Z,11Z,14Z,17Z)/18:3(6Z,9Z,12Z)) => 1,2-Diacyl-sn-glycerol(16:0/20:5(5Z,8Z,11Z,14Z,17Z)) + H+ + Gamma-linolenic acid  (cytosol)

110. Triacylglycerol acylhydrolase (16:1(9Z)/16:1(9Z)/18:3(6Z,9Z,12Z))
   H2O + Triacylglycerol (16:1(9Z)/16:1(9Z)/18:3(6Z,9Z,12Z)) => 1,2-Diacyl-sn-glycerol (dihexadec-9-enoyl, n-C16:1) + H+ + Gamma-linolenic acid  (cytosol)

111. Diacylglycerol acylhydrolase (16:1(9Z)/16:1(9Z))
   1,2-Diacyl-sn-glycerol (dihexadec-9-enoyl, n-C16:1) + H2O => H+ + Hexadecenoate (n-C16:1) + 1-acylglycerol (16:1(9Z))  (cytosol)

112. Triacylglycerol acylhydrolase (16:1(9Z)/16:1(9Z)/18:2(9Z,12Z))
   H2O + Triacylglycerol (16:1(9Z)/16:1(9Z)/18:2(9Z,12Z)) => 1,2-Diacyl-sn-glycerol (dihexadec-9-enoyl, n-C16:1) + H+ + Linoleic acid (all cis C18:2) n-6  (cytosol)

113. Triacylglycerol acylhydrolase (16:0/16:1(9Z)/16:0)
   H2O + Triacylglycerol (16:0/16:1(9Z)/16:0) => 1,2-Diacyl-sn-glycerol(16:0/16:1(9Z)) + H+ + Hexadecanoate (n-C16:0)  (cytosol)

114. Triacylglycerol acylhydrolase (16:1(9Z)/20:5(5Z,8Z,11Z,14Z,17Z)/18:3(6Z,9Z,12Z))
   H2O + Triacylglycerol (16:1(9Z)/20:5(5Z,8Z,11Z,14Z,17Z)/18:3(6Z,9Z,12Z)) => 1,2-Diacyl-sn-glycerol(16:1(9Z)/20:5(5Z,8Z,11Z,14Z,17Z)) + H+ + Gamma-linolenic acid  (cytosol)

115. Triacylglycerol acylhydrolase (16:1(9Z)/20:5(5Z,8Z,11Z,14Z,17Z)/20:4(5Z,8Z,11Z,14Z))
   H2O + Triacylglycerol (16:1(9Z)/20:5(5Z,8Z,11Z,14Z,17Z)/20:4(5Z,8Z,11Z,14Z)) => 1,2-Diacyl-sn-glycerol(16:1(9Z)/20:5(5Z,8Z,11Z,14Z,17Z)) + Arachidonic acid + H+  (cytosol)

116. Triacylglycerol acylhydrolase (16:1(9Z)/20:5(5Z,8Z,11Z,14Z,17Z)/18:1(9Z))
   H2O + Triacylglycerol (16:1(9Z)/20:5(5Z,8Z,11Z,14Z,17Z)/18:1(9Z)) => 1,2-Diacyl-sn-glycerol(16:1(9Z)/20:5(5Z,8Z,11Z,14Z,17Z)) + H+ + Octadecenoate (n-C18:1)  (cytosol)

117. Triacylglycerol acylhydrolase (16:0/20:5(5Z,8Z,11Z,14Z,17Z)/16:0)
   H2O + Triacylglycerol (16:0/20:5(5Z,8Z,11Z,14Z,17Z)/16:0) => 1,2-Diacyl-sn-glycerol(16:0/20:5(5Z,8Z,11Z,14Z,17Z)) + H+ + Hexadecanoate (n-C16:0)  (cytosol)

118. Triacylglycerol acylhydrolase (16:0/16:1(9Z)/16:1(9Z))
   H2O + Triacylglycerol (16:0/16:1(9Z)/16:1(9Z)) => 1,2-Diacyl-sn-glycerol(16:0/16:1(9Z)) + H+ + Hexadecenoate (n-C16:1)  (cytosol)

119. Triacylglycerol acylhydrolase (20:5(5Z,8Z,11Z,14Z,17Z)/20:5(5Z,8Z,11Z,14Z,17Z)/18:2(9Z,12Z))
   H2O + Triacylglycerol (20:5(5Z,8Z,11Z,14Z,17Z)/20:5(5Z,8Z,11Z,14Z,17Z)/18:2(9Z,12Z)) => 1,2-Diacyl-sn-glycerol(20:5(5Z,8Z,11Z,14Z,17Z)/20:5(5Z,8Z,11Z,14Z,17Z)) + H+ + Linoleic acid (all cis C18:2) n-6  (cytosol)

120. Triacylglycerol acylhydrolase (20:5(5Z,8Z,11Z,14Z,17Z)/20:5(5Z,8Z,11Z,14Z,17Z)/18:3(6Z,9Z,12Z))
   H2O + Triacylglycerol (20:5(5Z,8Z,11Z,14Z,17Z)/20:5(5Z,8Z,11Z,14Z,17Z)/18:3(6Z,9Z,12Z)) => 1,2-Diacyl-sn-glycerol(20:5(5Z,8Z,11Z,14Z,17Z)/20:5(5Z,8Z,11Z,14Z,17Z)) + H+ + Gamma-linolenic acid  (cytosol)

121. Triacylglycerol acylhydrolase (20:5(5Z,8Z,11Z,14Z,17Z)/20:5(5Z,8Z,11Z,14Z,17Z)/22:6(4Z,7Z,10Z,13Z,16Z,19Z))
   H2O + Triacylglycerol (20:5(5Z,8Z,11Z,14Z,17Z)/20:5(5Z,8Z,11Z,14Z,17Z)/22:6(4Z,7Z,10Z,13Z,16Z,19Z)) => 1,2-Diacyl-sn-glycerol(20:5(5Z,8Z,11Z,14Z,17Z)/20:5(5Z,8Z,11Z,14Z,17Z)) + Cervonic acid, C22:6 n-3 + H+  (cytosol)

122. Triacylglycerol acylhydrolase (14:0/20:5(5Z,8Z,11Z,14Z,17Z)/20:5(5Z,8Z,11Z,14Z,17Z))
   H2O + Triacylglycerol (14:0/20:5(5Z,8Z,11Z,14Z,17Z)/20:5(5Z,8Z,11Z,14Z,17Z)) => 1,2-Diacyl-sn-glycerol(14:0/20:5(5Z,8Z,11Z,14Z,17Z)) + H+ + Timnodonic acid C20:5, n-3  (cytosol)

123. Triacylglycerol acylhydrolase (18:1(9Z)/20:5(5Z,8Z,11Z,14Z,17Z)/20:5(5Z,8Z,11Z,14Z,17Z))
   H2O + Triacylglycerol (18:1(9Z)/20:5(5Z,8Z,11Z,14Z,17Z)/20:5(5Z,8Z,11Z,14Z,17Z)) => 1,2-Diacyl-sn-glycerol(18:1(9Z)/20:5(5Z,8Z,11Z,14Z,17Z)) + H+ + Timnodonic acid C20:5, n-3  (cytosol)

124. Triacylglycerol acylhydrolase (16:1(9Z)/20:5(5Z,8Z,11Z,14Z,17Z)/16:0)
   H2O + Triacylglycerol (16:1(9Z)/20:5(5Z,8Z,11Z,14Z,17Z)/16:0) => 1,2-Diacyl-sn-glycerol(16:1(9Z)/20:5(5Z,8Z,11Z,14Z,17Z)) + H+ + Hexadecanoate (n-C16:0)  (cytosol)

125. Triacylglycerol acylhydrolase (16:1(9Z)/20:5(5Z,8Z,11Z,14Z,17Z)/16:1(9Z))
   H2O + Triacylglycerol (16:1(9Z)/20:5(5Z,8Z,11Z,14Z,17Z)/16:1(9Z)) => 1,2-Diacyl-sn-glycerol(16:1(9Z)/20:5(5Z,8Z,11Z,14Z,17Z)) + H+ + Hexadecenoate (n-C16:1)  (cytosol)

126. Triacylglycerol acylhydrolase (16:1(9Z)/16:1(9Z)/16:1(9Z))
   H2O + Triacylglycerol (16:1(9Z)/16:1(9Z)/16:1(9Z)) => 1,2-Diacyl-sn-glycerol (dihexadec-9-enoyl, n-C16:1) + H+ + Hexadecenoate (n-C16:1)  (cytosol)

127. Triacylglycerol acylhydrolase (16:1(9Z)/20:5(5Z,8Z,11Z,14Z,17Z)/20:5(5Z,8Z,11Z,14Z,17Z))
   H2O + Triacylglycerol (16:1(9Z)/20:5(5Z,8Z,11Z,14Z,17Z)/20:5(5Z,8Z,11Z,14Z,17Z)) => 1,2-Diacyl-sn-glycerol(16:1(9Z)/20:5(5Z,8Z,11Z,14Z,17Z)) + H+ + Timnodonic acid C20:5, n-3  (cytosol)

128. Triacylglycerol acylhydrolase (20:5(5Z,8Z,11Z,14Z,17Z)/20:5(5Z,8Z,11Z,14Z,17Z)/20:4(5Z,8Z,11Z,14Z))
   H2O + Triacylglycerol (20:5(5Z,8Z,11Z,14Z,17Z)/20:5(5Z,8Z,11Z,14Z,17Z)/20:4(5Z,8Z,11Z,14Z)) => 1,2-Diacyl-sn-glycerol(20:5(5Z,8Z,11Z,14Z,17Z)/20:5(5Z,8Z,11Z,14Z,17Z)) + Arachidonic acid + H+  (cytosol)

129. Triacylglycerol acylhydrolase (20:5(5Z,8Z,11Z,14Z,17Z)/20:5(5Z,8Z,11Z,14Z,17Z)/20:5(5Z,8Z,11Z,14Z,17Z))
   H2O + Triacylglycerol (20:5(5Z,8Z,11Z,14Z,17Z)/20:5(5Z,8Z,11Z,14Z,17Z)/20:5(5Z,8Z,11Z,14Z,17Z)) => 1,2-Diacyl-sn-glycerol(20:5(5Z,8Z,11Z,14Z,17Z)/20:5(5Z,8Z,11Z,14Z,17Z)) + H+ + Timnodonic acid C20:5, n-3  (cytosol)

130. Diacylglycerol acylhydrolase (14:0/16:0)
   1,2-Diacyl-sn-glycerol(14:0/16:0) + H2O => H+ + Hexadecanoate (n-C16:0) + 1-acylglycerol (14:0)  (cytosol)

131. Diacylglycerol acylhydrolase (14:0/18:0)
   1,2-Diacyl-sn-glycerol(14:0/18:0) + H2O => H+ + 1-acylglycerol (14:0) + Octadecanoate (n-C18:0)  (cytosol)

132. Diacylglycerol acylhydrolase (14:0/18:1(9Z))
   1,2-Diacyl-sn-glycerol(14:0/18:1(9Z)) + H2O => H+ + 1-acylglycerol (14:0) + Octadecenoate (n-C18:1)  (cytosol)

133. Diacylglycerol acylhydrolase (14:0/22:6(4Z,7Z,10Z,13Z,16Z,19Z))
   1,2-Diacyl-sn-glycerol(14:0/22:6(4Z,7Z,10Z,13Z,16Z,19Z)) + H2O => Cervonic acid, C22:6 n-3 + H+ + 1-acylglycerol (14:0)  (cytosol)

134. Diacylglycerol acylhydrolase (16:0/22:6(4Z,7Z,10Z,13Z,16Z,19Z))
   1,2-Diacyl-sn-glycerol(16:0/22:6(4Z,7Z,10Z,13Z,16Z,19Z)) + H2O => Cervonic acid, C22:6 n-3 + H+ + 1-monoacylglycerol (16:0)  (cytosol)

135. Diacylglycerol acylhydrolase (18:0/16:1(9Z))
   1,2-Diacyl-sn-glycerol(18:0/16:1(9Z)) + H2O => H+ + Hexadecenoate (n-C16:1) + 1-monoacylglycerol (18:0)  (cytosol)

136. Diacylglycerol acylhydrolase (18:0/20:5(5Z,8Z,11Z,14Z,17Z))
   1,2-Diacyl-sn-glycerol(18:0/20:5(5Z,8Z,11Z,14Z,17Z)) + H2O => H+ + 1-monoacylglycerol (18:0) + Timnodonic acid C20:5, n-3  (cytosol)

137. Diacylglycerol acylhydrolase (18:1(9Z)/14:0)
   1,2-Diacyl-sn-glycerol(18:1(9Z)/14:0) + H2O => H+ + 1-monoacylglycerol (18:1(9Z)) + Tetradecanoate (n-C14:0)  (cytosol)

138. Diacylglycerol acylhydrolase (18:1(9Z)/18:0)
   1,2-Diacyl-sn-glycerol(18:1(9Z)/18:0) + H2O => H+ + 1-monoacylglycerol (18:1(9Z)) + Octadecanoate (n-C18:0)  (cytosol)

139. Diacylglycerol acylhydrolase (18:1(9Z)/22:6(4Z,7Z,10Z,13Z,16Z,19Z))
   1,2-Diacyl-sn-glycerol(18:1(9Z)/22:6(4Z,7Z,10Z,13Z,16Z,19Z)) + H2O => Cervonic acid, C22:6 n-3 + H+ + 1-monoacylglycerol (18:1(9Z))  (cytosol)

140. Diacylglycerol acylhydrolase (20:5(5Z,8Z,11Z,14Z,17Z)/14:0)
   1,2-Diacyl-sn-glycerol(20:5(5Z,8Z,11Z,14Z,17Z)/14:0) + H2O => H+ + 1-acylglycerol (20:5(5Z,8Z,11Z,14Z,17Z)) + Tetradecanoate (n-C14:0)  (cytosol)

141. Diacylglycerol acylhydrolase (20:5(5Z,8Z,11Z,14Z,17Z)/16:0)
   1,2-Diacyl-sn-glycerol(20:5(5Z,8Z,11Z,14Z,17Z)/16:0) + H2O => H+ + Hexadecanoate (n-C16:0) + 1-acylglycerol (20:5(5Z,8Z,11Z,14Z,17Z))  (cytosol)

142. Diacylglycerol acylhydrolase (20:5(5Z,8Z,11Z,14Z,17Z)/16:1(9Z))
   1,2-Diacyl-sn-glycerol(20:5(5Z,8Z,11Z,14Z,17Z)/16:1(9Z)) + H2O => H+ + Hexadecenoate (n-C16:1) + 1-acylglycerol (20:5(5Z,8Z,11Z,14Z,17Z))  (cytosol)

143. Diacylglycerol acylhydrolase (20:5(5Z,8Z,11Z,14Z,17Z)/18:1(9Z))
   1,2-Diacyl-sn-glycerol(20:5(5Z,8Z,11Z,14Z,17Z)/18:1(9Z)) + H2O => H+ + 1-acylglycerol (20:5(5Z,8Z,11Z,14Z,17Z)) + Octadecenoate (n-C18:1)  (cytosol)

144. Diacylglycerol acylhydrolase (22:6(4Z,7Z,10Z,13Z,16Z,19Z)/16:0)
   1,2-Diacyl-sn-glycerol(22:6(4Z,7Z,10Z,13Z,16Z,19Z)/16:0) + H2O => H+ + Hexadecanoate (n-C16:0) + 1-acylglycerol (22:6(4Z,7Z,10Z,13Z,16Z,19Z))  (cytosol)

145. Diacylglycerol acylhydrolase (22:6(4Z,7Z,10Z,13Z,16Z,19Z)/18:1(9Z))
   1,2-Diacyl-sn-glycerol(22:6(4Z,7Z,10Z,13Z,16Z,19Z)/18:1(9Z)) + H2O => H+ + 1-acylglycerol (22:6(4Z,7Z,10Z,13Z,16Z,19Z)) + Octadecenoate (n-C18:1)  (cytosol)

146. Diacylglycerol acylhydrolase (16:1(9Z)/18:2(9Z,12Z))
   1,2-Diacyl-sn-glycerol(16:1(9Z)/18:2(9Z,12Z)) + H2O => H+ + Linoleic acid (all cis C18:2) n-6 + 1-acylglycerol (16:1(9Z))  (cytosol)

147. Diacylglycerol acylhydrolase (18:0/18:2(9Z,12Z))
   1,2-Diacyl-sn-glycerol(18:0/18:2(9Z,12Z)) + H2O => H+ + Linoleic acid (all cis C18:2) n-6 + 1-monoacylglycerol (18:0)  (cytosol)

148. Diacylglycerol acylhydrolase (18:2(9Z,12Z)/14:0)
   1,2-Diacyl-sn-glycerol(18:2(9Z,12Z)/14:0) + H2O => H+ + 1-acylglycerol (18:2(9Z,12Z)) + Tetradecanoate (n-C14:0)  (cytosol)

149. Diacylglycerol acylhydrolase (18:1(9Z)/18:2(9Z,12Z))
   1,2-Diacyl-sn-glycerol(18:1(9Z)/18:2(9Z,12Z)) + H2O => H+ + Linoleic acid (all cis C18:2) n-6 + 1-monoacylglycerol (18:1(9Z))  (cytosol)

150. Diacylglycerol acylhydrolase (18:2(9Z,12Z)/22:6(4Z,7Z,10Z,13Z,16Z,19Z))
   1,2-Diacyl-sn-glycerol(18:2(9Z,12Z)/22:6(4Z,7Z,10Z,13Z,16Z,19Z)) + H2O => Cervonic acid, C22:6 n-3 + H+ + 1-acylglycerol (18:2(9Z,12Z))  (cytosol)

151. Diacylglycerol acylhydrolase (14:0/18:3(6Z,9Z,12Z))
   1,2-Diacyl-sn-glycerol(14:0/18:3(6Z,9Z,12Z)) + H2O => H+ + Gamma-linolenic acid + 1-acylglycerol (14:0)  (cytosol)

152. Diacylglycerol acylhydrolase (16:0/18:3(6Z,9Z,12Z))
   1,2-Diacyl-sn-glycerol(16:0/18:3(6Z,9Z,12Z)) + H2O => H+ + Gamma-linolenic acid + 1-monoacylglycerol (16:0)  (cytosol)

153. Diacylglycerol acylhydrolase (16:1(9Z)/18:3(6Z,9Z,12Z))
   1,2-Diacyl-sn-glycerol(16:1(9Z)/18:3(6Z,9Z,12Z)) + H2O => H+ + Gamma-linolenic acid + 1-acylglycerol (16:1(9Z))  (cytosol)

154. Diacylglycerol acylhydrolase (18:0/18:3(6Z,9Z,12Z))
   1,2-Diacyl-sn-glycerol(18:0/18:3(6Z,9Z,12Z)) + H2O => H+ + Gamma-linolenic acid + 1-monoacylglycerol (18:0)  (cytosol)

155. Diacylglycerol acylhydrolase (18:1(9Z)/18:3(6Z,9Z,12Z))
   1,2-Diacyl-sn-glycerol(18:1(9Z)/18:3(6Z,9Z,12Z)) + H2O => H+ + Gamma-linolenic acid + 1-monoacylglycerol (18:1(9Z))  (cytosol)

156. Diacylglycerol acylhydrolase (20:5(5Z,8Z,11Z,14Z,17Z)/18:3(6Z,9Z,12Z))
   1,2-Diacyl-sn-glycerol(20:5(5Z,8Z,11Z,14Z,17Z)/18:3(6Z,9Z,12Z)) + H2O => H+ + Gamma-linolenic acid + 1-acylglycerol (20:5(5Z,8Z,11Z,14Z,17Z))  (cytosol)

157. Diacylglycerol acylhydrolase (22:6(4Z,7Z,10Z,13Z,16Z,19Z)/18:3(6Z,9Z,12Z))
   1,2-Diacyl-sn-glycerol(22:6(4Z,7Z,10Z,13Z,16Z,19Z)/18:3(6Z,9Z,12Z)) + H2O => H+ + Gamma-linolenic acid + 1-acylglycerol (22:6(4Z,7Z,10Z,13Z,16Z,19Z))  (cytosol)

158. Diacylglycerol acylhydrolase (16:0/18:3(9Z,12Z,15Z))
   1,2-Diacyl-sn-glycerol(16:0/18:3(9Z,12Z,15Z)) + H2O => H+ + Alpha-Linolenic acid, C18:3, n-3 + 1-monoacylglycerol (16:0)  (cytosol)

159. Diacylglycerol acylhydrolase (16:1(9Z)/18:3(9Z,12Z,15Z))
   1,2-Diacyl-sn-glycerol(16:1(9Z)/18:3(9Z,12Z,15Z)) + H2O => H+ + Alpha-Linolenic acid, C18:3, n-3 + 1-acylglycerol (16:1(9Z))  (cytosol)

160. Diacylglycerol acylhydrolase (22:6(4Z,7Z,10Z,13Z,16Z,19Z)/18:3(9Z,12Z,15Z))
   1,2-Diacyl-sn-glycerol(22:6(4Z,7Z,10Z,13Z,16Z,19Z)/18:3(9Z,12Z,15Z)) + H2O => H+ + Alpha-Linolenic acid, C18:3, n-3 + 1-acylglycerol (22:6(4Z,7Z,10Z,13Z,16Z,19Z))  (cytosol)

161. Diacylglycerol acylhydrolase (18:1(9Z)/20:4(5Z,8Z,11Z,14Z))
   1,2-Diacyl-sn-glycerol(18:1(9Z)/20:4(5Z,8Z,11Z,14Z)) + H2O => Arachidonic acid + H+ + 1-monoacylglycerol (18:1(9Z))  (cytosol)

162. Diacylglycerol acylhydrolase (22:6(4Z,7Z,10Z,13Z,16Z,19Z)/20:4(5Z,8Z,11Z,14Z))
   1,2-Diacyl-sn-glycerol(22:6(4Z,7Z,10Z,13Z,16Z,19Z)/20:4(5Z,8Z,11Z,14Z)) + H2O => Arachidonic acid + H+ + 1-acylglycerol (22:6(4Z,7Z,10Z,13Z,16Z,19Z))  (cytosol)

163. Triacylglycerol acylhydrolase (22:6(4Z,7Z,10Z,13Z,16Z,19Z)/20:5(5Z,8Z,11Z,14Z,17Z)/16:4(6Z,9Z,12Z,15Z))
   H2O + Triacylglycerol (22:6(4Z,7Z,10Z,13Z,16Z,19Z)/20:5(5Z,8Z,11Z,14Z,17Z)/16:4(6Z,9Z,12Z,15Z)) => 1,2-Diacyl-sn-glycerol(22:6(4Z,7Z,10Z,13Z,16Z,19Z)/20:5(5Z,8Z,11Z,14Z,17Z)) + H+ + (6Z,9Z,12Z,15Z)-hexadecatetraenoate (C16:4)  (cytosol)

164. Triacylglycerol acylhydrolase (20:5(5Z,8Z,11Z,14Z,17Z)/20:5(5Z,8Z,11Z,14Z,17Z)/16:3(6Z,9Z,12Z))
   H2O + Triacylglycerol (20:5(5Z,8Z,11Z,14Z,17Z)/20:5(5Z,8Z,11Z,14Z,17Z)/16:3(6Z,9Z,12Z)) => 1,2-Diacyl-sn-glycerol(20:5(5Z,8Z,11Z,14Z,17Z)/20:5(5Z,8Z,11Z,14Z,17Z)) + H+ + (6Z,9Z,12Z)-hexadecatrienoate (C16:3)  (cytosol)

165. Triacylglycerol acylhydrolase (16:1(9Z)/16:1(9Z)/18:1(9Z))
   H2O + Triacylglycerol (16:1(9Z)/16:1(9Z)/18:1(9Z)) => 1,2-Diacyl-sn-glycerol (dihexadec-9-enoyl, n-C16:1) + H+ + Octadecenoate (n-C18:1)  (cytosol)

166. Triacylglycerol acylhydrolase (16:1(9Z)/16:1(9Z)/16:0)
   H2O + Triacylglycerol (16:1(9Z)/16:1(9Z)/16:0) => 1,2-Diacyl-sn-glycerol (dihexadec-9-enoyl, n-C16:1) + H+ + Hexadecanoate (n-C16:0)  (cytosol)

167. Triacylglycerol acylhydrolase (16:1(9Z)/16:0/18:1(9Z))
   H2O + Triacylglycerol (16:1(9Z)/16:0/18:1(9Z)) => 1,2-Diacyl-sn-glycerol(16:1(9Z)/16:0) + H+ + Octadecenoate (n-C18:1)  (cytosol)

168. Triacylglycerol acylhydrolase (16:1(9Z)/16:0/16:0)
   H2O + Triacylglycerol (16:1(9Z)/16:0/16:0) => 1,2-Diacyl-sn-glycerol(16:1(9Z)/16:0) + H+ + Hexadecanoate (n-C16:0)  (cytosol)

169. Triacylglycerol acylhydrolase (14:0/16:1(9Z)/16:1(9Z))
   H2O + Triacylglycerol (14:0/16:1(9Z)/16:1(9Z)) => 1,2-Diacyl-sn-glycerol(14:0/16:1(9Z)) + H+ + Hexadecenoate (n-C16:1)  (cytosol)